One subsystem of Pseudogracilibacillus_sp_MAG_01_testmultiplegenomes (TheMEMOLab/SalmonMicrobialGenomeAtlas_SMGA), a genome-scale metabolic model of an organism or community that the file does not name: 9 reactions and 7 genes.

1. acyl-carrier protein synthase, EC 2.7.8.7
   apoprotein + Coenzyme A -> acyl carrier protein + proton + adenosine 3,5-bismonophosphate(4-)  (cytosol)
   Genes: Pseudogracilibacillus_sp._MAG_01__testmultiplegenomes.RAST.CDS.631

2. 3-methyl-2-oxobutanoate hydroxymethyltransferase, EC 2.1.2.11
   3-methyl-2-oxobutanoate + Water + 5,10-Methylenetetrahydrofolate -> 2-Dehydropantoate + 5,6,7,8-Tetrahydrofolate  (cytosol)
   Genes: Pseudogracilibacillus_sp._MAG_01__testmultiplegenomes.RAST.CDS.1327

3. pantothenate synthase, EC 6.3.2.1
   beta-alanine + ATP + (R)-Pantoate -> AMP + proton + (R)-Pantothenate + Diphosphate  (cytosol)
   Genes: Pseudogracilibacillus_sp._MAG_01__testmultiplegenomes.RAST.CDS.1328

4. Pantothenate Kinase, EC 2.7.1.33
   ATP + (R)-Pantothenate -> D-4-Phosphopantothenate + ADP + proton  (cytosol)
   Genes: Pseudogracilibacillus_sp._MAG_01__testmultiplegenomes.RAST.CDS.1540 or Pseudogracilibacillus_sp._MAG_01__testmultiplegenomes.RAST.CDS.1570

5. Phosphopantothenate-Cysteine Ligase, EC 6.3.2, 6.3.2.5
   D-4-Phosphopantothenate + ATP + L-cysteine -> N-((R)-4-Phosphopantothenoyl)-L-cysteine + AMP + proton + Diphosphate  (cytosol)

6. Phosphopantothenoylcysteine Decarboxylase, EC 4.1.1.36
   N-((R)-4-Phosphopantothenoyl)-L-cysteine + proton -> Carbon dioxide + Pantetheine 4-phosphate  (cytosol)

7. Phosphopantetheine Adenylyltransferase (Ec 2.7.7.3)
   ATP + proton + Pantetheine 4-phosphate -> Dephospho-CoA + Diphosphate  (cytosol)
   Genes: Pseudogracilibacillus_sp._MAG_01__testmultiplegenomes.RAST.CDS.1683

8. Dephospho Coenzyme A Kinase, EC 2.7.1.24
   ATP + Dephospho-CoA -> ADP + Coenzyme A + proton  (cytosol)
   Genes: Pseudogracilibacillus_sp._MAG_01__testmultiplegenomes.RAST.CDS.135

9. ATP:Pantothenate 4-Phosphotransferase
   ATP + pantetheine <-> ADP + proton + Pantetheine 4-phosphate  (cytosol)
   Genes: Pseudogracilibacillus_sp._MAG_01__testmultiplegenomes.RAST.CDS.1540 or Pseudogracilibacillus_sp._MAG_01__testmultiplegenomes.RAST.CDS.1570

Subsystem: CoA synthesis